One subsystem of SRR9220105.asm1 (Gibbons-Lab/2021_microbiome_course_data), a genome-scale metabolic model of an organism or community that the file does not name: 19 reactions and 43 genes.
The model file names no subsystems; reactions are grouped by the subsystem or pathway that their identifiers have in BiGG, VMH, KEGG or MetaCyc, so a group may be only a fragment of its pathway.

1. Oxoglutarate dehydrogenase (dihydrolipoamide S-succinyltransferase), EC 2.3.1.61
   CoA + S Succinyldihydrolipoamide -> Dihydrolipoamide + Succinyl-CoA  (cytosol)
   Genes: k141_441_23
   MetaNetX MNXR95656

2. Succinyl-CoA synthetase (ADP-forming), EC 6.2.1.5
   ATP + CoA + Succinate <-> ADP + Phosphate + Succinyl-CoA  (cytosol)
   Genes: k141_420_21 or k141_441_25 or (k141_441_24 and k141_441_25)
   Rhea 17661, 17662; KEGG R00405; MetaNetX MNXR104635

3. FRD, EC 1.3.5.1
   FADH2 + Fumarate -> FAD + Succinate  (cytosol)
   Genes: (k141_441_20 and k141_441_21) or (k141_276_112 and k141_276_113 and k141_276_115)
   Rhea 30343, 30344; KEGG R00408; MetaNetX MNXR99636

4. Fumarate reductase, EC 1.3.99.1
   2-Demethylmenaquinol 8 + Fumarate -> 2-Demethylmenaquinone 8 + Succinate  (cytosol)
   Genes: k141_441_20 or (k141_441_20 and k141_441_21) or (k141_276_112 and k141_276_113 and k141_276_114 and k141_276_115) or (k141_441_18 and k141_441_19 and k141_441_20 and k141_441_21)
   MetaNetX MNXR99639

5. Fumarase, EC 4.2.1.2
   Fumarate + H2O <-> L-Malate  (cytosol)
   Genes: k141_276_162 or k141_301_97 or k141_301_98 or k141_420_174 or k141_420_175 or (k141_276_162 and k141_420_174)
   Rhea 12460, 12461; KEGG R01082; MetaNetX MNXR99705

6. Malate dehydrogenase, EC 1.1.1.299, 1.1.1.37
   L-Malate + NAD+ <-> H+ + NADH + Oxaloacetate  (cytosol)
   Genes: k141_160_18 or k141_398_62 or k141_420_341
   Rhea 21432, 21433; KEGG R00342; MetaNetX MNXR101439

7. Citrate synthase, EC 2.3.3.1, 2.3.3.16, 2.3.3.3
   Acetyl-CoA + H2O + Oxaloacetate -> Citrate + CoA + H+  (cytosol)
   Genes: k141_250_239 or k141_441_16 or k141_77_156
   Rhea 16845, 16846; KEGG R00351; MetaNetX MNXR96920

8. Aconitate hydratase, EC 4.2.1.3
   Citrate <-> Isocitrate  (cytosol)
   Genes: k141_11_51 or k141_250_117 or k141_250_118 or k141_250_75
   Rhea 10336, 10337; KEGG R01324; MetaNetX MNXR95384

9. Aconitase (half-reaction B, Isocitrate hydro-lyase), EC 4.2.1.3
   Cis-Aconitate + H2O <-> Isocitrate  (cytosol)
   Genes: k141_11_51 or k141_250_118 or k141_250_75 or k141_5_335
   Rhea 22144, 22145; KEGG R01900; MetaNetX MNXR95387

10. Isocitrate dehydrogenase (NADP), EC 1.1.1.42
   Isocitrate + NADP+ <-> 2-Oxoglutarate + CO2 + NADPH  (cytosol)
   Genes: k141_401_481
   Rhea 19629, 19630; KEGG R00267; MetaNetX MNXR100781

11. 2-Oxogluterate dehydrogenase, EC 1.2.1.52, 1.2.4.2, 1.8.1.4, 2.3.1.61
   2-Oxoglutarate + CoA + NAD+ -> CO2 + NADH + Succinyl-CoA  (cytosol)
   Genes: (k141_250_77 and k141_414_7) or (k141_441_22 and k141_441_23) or (k141_250_77 and k141_441_22 and k141_441_23) or (k141_441_22 and k141_441_23 and k141_77_187)
   Rhea 27786, 27787; KEGG R08549; MetaNetX MNXR95655

12. MNXR84838
   2-Oxoglutarate + CoA + 2 Oxidized ferredoxin -> CO2 + 2 Reduced ferredoxin + H+ + Succinyl-CoA  (cytosol)
   Genes: k141_441_22

13. 2 oxoglutarate decarboxylase, EC 4.1.1.71
   2-Oxoglutarate + H+ -> CO2 + Succinic semialdehyde  (cytosol)
   Genes: k141_401_115 or k141_401_24 or k141_441_22
   Rhea 10524, 10525; KEGG R00272; MetaNetX MNXR102243

14. Aconitase (half-reaction A, Citrate hydro-lyase), EC 4.2.1.3
   Citrate <-> Cis-Aconitate + H2O  (cytosol)
   Genes: k141_11_51 or k141_250_118 or k141_250_75 or k141_5_335
   Rhea 10228, 10229; KEGG R01325; MetaNetX MNXR95386

15. Citrate lyase, EC 4.1.3.6
   Citrate -> Acetate + Oxaloacetate  (cytosol)
   Genes: (k141_81_65 and k141_81_66) or (k141_81_65 and k141_81_66 and k141_81_67) or (k141_81_64 and k141_81_65 and k141_81_66 and k141_81_67)
   Rhea 10760, 10761; KEGG R00362; MetaNetX MNXR96731

16. Malate dehydrogenase (ubiquinone 8 as acceptor)
   L-Malate + Ubiquinone-8 -> Oxaloacetate + Ubiquinol-8  (cytosol)
   Genes: k141_401_166
   Rhea 29083, 29084; MetaNetX MNXR101440

17. Malate dehydrogenase (menaquinone 8 as acceptor)
   L-Malate + Menaquinone 8 -> Menaquinol 8 + Oxaloacetate  (cytosol)
   Genes: k141_401_166
   Rhea 29087, 29088; MetaNetX MNXR101441

18. Fumarate reductase
   Fumarate + Menaquinol 8 -> Menaquinone 8 + Succinate  (cytosol)
   Genes: k141_441_20 or (k141_441_20 and k141_441_21) or (k141_276_112 and k141_276_113 and k141_276_114 and k141_276_115) or (k141_441_18 and k141_441_19 and k141_441_20 and k141_441_21)
   Rhea 29215, 29216; MetaNetX MNXR99637

19. Succinate dehydrogenase, EC 1.3.5.1
   FADH2 + Fumarate -> FAD + Succinate  (cytosol)
   Genes: k141_160_157 or k141_276_61 or k141_301_57 or (k141_441_20 and k141_441_21) or (k141_276_112 and k141_276_113 and k141_276_115) or (k141_441_18 and k141_441_19 and k141_441_20 and k141_441_21)
   Rhea 30343, 30344; KEGG R00408; MetaNetX MNXR99636

Genes: k141_11_51, k141_250_117, k141_250_118, k141_250_75, k141_5_335, k141_250_77, k141_414_7, k141_441_22, k141_441_23, k141_77_187, k141_81_65, k141_81_66, k141_81_67, k141_81_64, k141_250_239, k141_441_16, k141_77_156, k141_441_20, k141_441_21, k141_276_112, k141_276_113, k141_276_115, k141_276_114, k141_441_18, k141_441_19, k141_276_162, k141_301_97, k141_301_98, k141_420_174, k141_420_175, k141_401_481, k141_160_18, k141_398_62, k141_420_341, k141_401_166, k141_401_115, k141_401_24, k141_160_157, k141_276_61, k141_301_57, k141_420_21, k141_441_25, k141_441_24

Subsystem: Citric Acid Cycle